Fructose and mannose metabolism in Thermosphaera aggregans (strain DSM 11486 / M11TL)
Subsystem of Path2Models BMID000000140314, a genome-scale metabolic model of Thermosphaera aggregans (strain DSM 11486 / M11TL). It holds 11 reactions and 12 genes.
The model assigns no subsystems; reactions are grouped by the KEGG pathway of their KEGG reaction, so a group may be only a fragment of its pathway. Arrows are two-way because the pipeline did not curate directions.

reaction | equation | compartment | EC | gene rule | PMID
D-fructose-1,6-bisphosphate D-glyceraldehyde-3-phosphate-lyase (glycerone-phosphate-forming) | D-fructofuranose 1,6-bisphosphate(4-) <=> D-glyceraldehyde 3-phosphate + glycerone phosphate | intracellular | 4.1.2.13 | fba [Tagg_0554] or fbp [Tagg_1241] or MetaCyc_GHBI_564_MONOMER | -
D-glyceraldehyde-3-phosphate aldose-ketose-isomerase | glycerone phosphate <=> D-glyceraldehyde 3-phosphate | intracellular | 5.3.1.1 | tpiA [Tagg_1240] or MetaCyc_GHBI_1281_MONOMER | -
D-Fructose 1-phosphate D-glyceraldehyde-3-phosphate-lyase | D-glyceraldehyde + glycerone phosphate <=> D-fructofuranose 1-phosphate(2-) | intracellular | 4.1.2.13 | fba [Tagg_0554] or fbp [Tagg_1241] or MetaCyc_GHBI_564_MONOMER | -
L-Fuculose-1-phosphate lactaldehyde-lyase | (S)-lactaldehyde + glycerone phosphate <=> L-fuculose 1-phosphate(2-) | intracellular | 4.1.2.17 | TAGG_RS02655 [Tagg_0528] | -
D-Fructose-1,6-bisphosphate 1-phosphohydrolase | H2O + D-fructofuranose 1,6-bisphosphate(4-) <=> beta-D-fructofuranose 6-phosphate(2-) + phosphate | intracellular | 3.1.3.11 | fbp [Tagg_1241] or MetaCyc_GHBI_1282_MONOMER | -
D-mannose-6-phosphate aldose-ketose-isomerase | beta-D-fructofuranose 6-phosphate(2-) <=> D-mannopyranose 6-phosphate(2-) | intracellular | 5.3.1.8 | TAGG_RS00345 [Tagg_0065] | -
D-mannose 6-phosphate 1,6-phosphomutase | alpha-D-mannose 1-phosphate(2-) <=> D-mannopyranose 6-phosphate(2-) | intracellular | 5.4.2.8 | glmM [Tagg_0185] | -
ATP:D-fructose-6-phosphate 1-phosphotransferase | H(+) + D-fructofuranose 1,6-bisphosphate(4-) + ADP <=> ATP + beta-D-fructofuranose 6-phosphate(2-) | intracellular | 2.7.1.11 | fbp [Tagg_1241] or MetaCyc_GHBI_563_MONOMER | -
diphosphate:D-fructose-6-phosphate 1-phosphotransferase | H(+) + D-fructofuranose 1,6-bisphosphate(4-) + phosphate <=> diphosphate(3-) + beta-D-fructofuranose 6-phosphate(2-) | intracellular | 2.7.1.90 | fbp [Tagg_1241] | -
GTP:alpha-D-mannose-1-phosphate guanylyltransferase | H(+) + GTP + alpha-D-mannose 1-phosphate(2-) <=> diphosphate(3-) + GDP-alpha-D-mannose | intracellular | 2.7.7.13 | TAGG_RS02300 [Tagg_0457] or TAGG_RS06035 [Tagg_1199] | -
GDP:D-mannose-1-phosphate guanylyltransferase | H(+) + GDP-alpha-D-mannose + phosphate <=> H(+) + GDP(2-) + alpha-D-mannose 1-phosphate(2-) | intracellular | 2.7.7.22 | TAGG_RS02300 [Tagg_0457] or TAGG_RS06035 [Tagg_1199] | -